Flavonoid, isoflavonoid, and polyphenol metabolism in Escherichia coli KTE199
Subsystem of AGORA2 Escherichia coli KTE199, a genome-scale metabolic model of Escherichia coli KTE199, version 2.01. It holds 23 reactions and 21 genes.

1. S-Adenosyl-L-methionine:zymosterol C-methyltransferase (AMZMT)
   S-Adenosyl-L-methionine + zymosterol ⇌ S-Adenosyl-L-homocysteine + Fecosterol + H+  (cytosol)
   Genes: WP_000816232.1 or A159_RS12750

2. S-Adenosyl-L-methionine: Cycloartenol Methyltransferase (CARTNLMT)
   S-Adenosyl-L-methionine + Cycloartenol ⇌ 24-Methylenecycloartanol + S-Adenosyl-L-homocysteine + H+  (cytosol)
   Genes: A159_RS12750 or WP_000816232.1

3. S-Adenosyl-L-methionine:cytochrome-c-L-lysine N6-methyltransferase (CCLYSMT)
   Protein N6,N6-dimethyl-L-lysine + S-Adenosyl-L-methionine ⇌ Protein N6,N6,N6-trimethyl-L-lysine + S-Adenosyl-L-homocysteine  (cytosol)
   Genes: A159_RS15720

4. S-Adenosyl-L-methionine:calmodulin-L-lysine N6-methyltransferase (CLYSMT)
   S-Adenosyl-L-methionine + Calmodulin L-lysine ⇌ S-Adenosyl-L-homocysteine + Calmodulin N6-methyl-L-lysine + H+  (cytosol)
   Genes: A159_RS15720

5. S-adenosyl-L-methionine:16-methoxy-2,3-dihydro-3-hydroxytabersonine N-methyltransferase (MDHHTMT)
   16-Methoxy-2,3-dihydro-3-hydroxytabersonine + S-Adenosyl-L-methionine ⇌ S-Adenosyl-L-homocysteine + Deacetoxyvindoline + H+  (cytosol)
   Genes: WP_001550617.1 or A159_RS03030

6. S-Adenosyl-L-methionine:5,7,4-trihydroxyflavone 4-O-methyltransferase (SMTHFMT)
   S-Adenosyl-L-methionine + Apigenin ⇌ Acacetin + S-Adenosyl-L-homocysteine + H+  (cytosol)
   Genes: A159_RS22585 or WP_000098896.1

7. hydroxycinnamoyl-CoA:anthocyanidin 3,5-diglucoside 5-O-glucoside-6-O-hydroxycinnamoyltransferase (HCCOAHCLT)
   Caffeoyl-CoA + Pelargonidin 3,5-di-beta-D-glucoside ⇌ CoA + H+ + Pelargonidin 3-glucoside 5-caffeoylglucoside  (cytosol)
   Genes: A159_RS07305

8. hydroxycinnamoyl-CoA:anthocyanidin 3,5-diglucoside 5-O-glucoside-6-O-hydroxycinnamoyltransferase (HCCOAHCMLT)
   Caffeoyl-CoA + Delphinidin 3,5-diglucoside ⇌ CoA + Delphinidin 3-glucoside 5-caffoyl-glucoside + H+  (cytosol)
   Genes: A159_RS07305

9. hydroxycinnamoyl-CoA:anthocyanidin 3,5-diglucoside 5-O-glucoside-6-O-hydroxycinnamoyltransferase (HCCOAHCT)
   4-coumaroyl-CoA(4-) + Pelargonidin 3,5-di-beta-D-glucoside ⇌ Pelargonidin 3-O-beta-D-glucoside 5-O-(6-coumaroyl-beta-D-glucoside) + CoA  (cytosol)
   Genes: A159_RS07305

10. hydroxycinnamoyl-CoA:anthocyanidin 3,5-diglucoside 5-O-glucoside-6-O-hydroxycinnamoyltransferase (HCLCOAHCT)
   4-coumaroyl-CoA(4-) + Delphinidin 3,5-diglucoside ⇌ Delphinidin 3-O-beta-D-glucoside 5-O-(6-coumaroyl-beta-D-glucoside) + CoA  (cytosol)
   Genes: A159_RS07305

11. hydroxycinnamoyl-CoA:anthocyanidin 3,5-diglucoside 5-O-glucoside-6-O-hydroxycinnamoyltransferase (HCMLCOAHCLT)
   Caffeoyl-CoA + Cyanin ⇌ Cyanidin 3-glucoside 5-caffeoylglucoside + CoA + H+  (cytosol)
   Genes: A159_RS07305

12. hydroxycinnamoyl-CoA:anthocyanidin 3,5-diglucoside 5-O-glucoside-6-O-hydroxycinnamoyltransferase (HCMLCOAHCT)
   4-coumaroyl-CoA(4-) + Cyanin ⇌ Cyanidin 3-O-beta-D-glucoside 5-O-(6-coumaroyl-beta-D-glucoside) + CoA  (cytosol)
   Genes: A159_RS07305

13. Kievitone-hydrate hydro-lyase (KVTNHHL)
   Kievitone hydrate ⇌ H2O + Kievitone  (cytosol)
   Genes: A159_RS18685

14. 4-Methylumbelliferyl-acetate acylhydrolase (MBFRLAAH)
   4-Methylumbelliferyl acetate + H2O ⇌ Acetate + H+ + Hymecromone  (cytosol)
   Genes: A159_RS01395 or WP_000764314.1

15. Malonyl-CoA:anthranilate N-malonyltransferase (MCOAMT)
   anthranilate + Malonyl-CoA ⇌ CoA + N-Malonylanthranilate  (cytosol)
   Genes: WP_001186656.1 or A159_RS02885

16. (R)-mandelate:NAD+ 2-oxidoreductase (MNDLTOR)
   NAD+ + (R)-Mandelate ⇌ Benzoylformate + H+ + NADH  (cytosol)
   Genes: WP_001289165.1 or WP_000799961.1 or A159_RS09285

17. (R)-(+)-Citronellal:NAD+ Oxidoreductase (RCTRNLOR)
   H2O + NAD+ + (R)-(+)-Citronellal ⇌ Citronellate + 2 H+ + NADH  (cytosol)
   Genes: WP_001289165.1 or WP_000799961.1 or A159_RS09285

18. (S)-(-)-Citronellal:NAD+ Oxidoreductase (SCTRNLOR)
   H2O + NAD+ + (S)-3,7-Dimethyloct-6-enal ⇌ Citronellate + 2 H+ + NADH  (cytosol)
   Genes: WP_000799961.1 or A159_RS09285 or WP_001289165.1

19. UDPglucose:trans-cinnamate beta-D-glucosyltransferase (TCNMTGT)
   trans-Cinnamate + UDPglucose ⇌ trans-Cinnamoyl beta-D-glucoside + UDP  (cytosol)
   Genes: WP_001064042.1

20. thiomorpholine-3-carboxylate:NADP+ 5,6-oxidoreductase (TMCOR)
   NADP+ + Thiomorpholine 3-carboxylate ⇌ 3,4-Dehydrothiomorpholine-3-carboxylate + H+ + NADPH  (cytosol)
   Genes: WP_001028095.1 or A159_RS20120

21. thiomorpholine-3-carboxylate:NAD+ 5,6-oxidoreductase (TMRPNCOR)
   NAD+ + Thiomorpholine 3-carboxylate ⇌ 3,4-Dehydrothiomorpholine-3-carboxylate + H+ + NADH  (cytosol)
   Genes: A159_RS20120 or WP_001028095.1

22. violaxanthin-neoxanthin isomerase (epoxide-opening) (VXNTHNNI)
   Violaxanthin ⇌ Neoxanthin  (cytosol)
   Genes: A159_RS03715 or A159_RS00180

23. violaxanthin-neoxanthin isomerase (epoxide-opening) (VXTHNNXI)
   9-cis-Neoxanthin ⇌ 9-cis-Violaxanthin  (cytosol)
   Genes: A159_RS03715 or A159_RS00180